combined_e_coli_core (SystemsBioinformatics/cbmpy): Transport, extracellular
Organism: an organism or community that the file does not name
34 reactions.
The model file names no subsystems; reactions are grouped by the subsystem or pathway that their identifiers have in BiGG, VMH, KEGG or MetaCyc, so a group may be only a fragment of its pathway.

- 2-Oxoglutarate [extracellular space] + H+ [extracellular space] <-> H+ [compartmnet cytosol] + 2-Oxoglutarate [compartmnet cytosol]. 2 oxoglutarate reversible transport via symport, no gene assigned.
- H+ [extracellular space] + Phosphate [extracellular space] <-> H+ [compartmnet cytosol] + Phosphate [compartmnet cytosol]. Phosphate reversible transport via symport, no gene assigned.
- Acetaldehyde [extracellular space] <-> Acetaldehyde [compartmnet cytosol]. Acetaldehyde reversible transport, no gene assigned.
- Acetate [extracellular space] + H+ [extracellular space] <-> H+ [compartmnet cytosol] + Acetate [compartmnet cytosol]. Acetate reversible transport via proton symport, no gene assigned.
- H+ [extracellular space] + Pyruvate [extracellular space] <-> H+ [compartmnet cytosol] + Pyruvate [compartmnet cytosol]. Pyruvate transport in via proton symport, no gene assigned.
- CO2 [extracellular space] <-> CO2 [compartmnet cytosol]. CO2 transporter via diffusion, no gene assigned.
- H+ [extracellular space] + D-Lactate [extracellular space] <-> H+ [compartmnet cytosol] + D-Lactate [compartmnet cytosol]. D lactate transport via proton symport, no gene assigned.
- Ethanol [extracellular space] + H+ [extracellular space] <-> H+ [compartmnet cytosol] + Ethanol [compartmnet cytosol]. Ethanol reversible transport via proton symport, no gene assigned.
- Formate [compartmnet cytosol] -> Formate [extracellular space]. Formate transport via diffusion, no gene assigned.
- D-Fructose [extracellular space] + Phosphoenolpyruvate [compartmnet cytosol] -> Pyruvate [compartmnet cytosol] + D-Fructose 6-phosphate [compartmnet cytosol]. Fructose transport via PEP:Pyr PTS (f6p generating), no gene assigned.
- Fumarate [extracellular space] + 2 H+ [extracellular space] -> 2 H+ [compartmnet cytosol] + Fumarate [compartmnet cytosol]. Fumarate transport via proton symport (2 H), no gene assigned.
- H2O [extracellular space] <-> H2O [compartmnet cytosol]. H2O transport via diffusion, no gene assigned.
- 2 H+ [extracellular space] + L-Malate [extracellular space] -> 2 H+ [compartmnet cytosol] + L-Malate [compartmnet cytosol]. Malate transport via proton symport (2 H), no gene assigned.
- Ammonium [extracellular space] <-> Ammonium [compartmnet cytosol]. Ammonia reversible transport, no gene assigned.
- O2 [extracellular space] <-> O2 [compartmnet cytosol]. O2 transport  diffusion, no gene assigned.
- 2-Oxoglutarate [extracellular space] + H+ [extracellular space] <-> H+ [compartmnet cytosol] + 2-Oxoglutarate [compartmnet cytosol]. 2 oxoglutarate reversible transport via symport, no gene assigned.
- H+ [extracellular space] + Phosphate [extracellular space] <-> H+ [compartmnet cytosol] + Phosphate [compartmnet cytosol]. Phosphate reversible transport via symport, no gene assigned.
- Acetaldehyde [extracellular space] <-> Acetaldehyde [compartmnet cytosol]. Acetaldehyde reversible transport, no gene assigned.
- Acetate [extracellular space] + H+ [extracellular space] <-> H+ [compartmnet cytosol] + Acetate [compartmnet cytosol]. Acetate reversible transport via proton symport, no gene assigned.
- H+ [extracellular space] + Pyruvate [extracellular space] <-> H+ [compartmnet cytosol] + Pyruvate [compartmnet cytosol]. Pyruvate transport in via proton symport, no gene assigned.
- CO2 [extracellular space] <-> CO2 [compartmnet cytosol]. CO2 transporter via diffusion, no gene assigned.
- H+ [extracellular space] + D-Lactate [extracellular space] <-> H+ [compartmnet cytosol] + D-Lactate [compartmnet cytosol]. D lactate transport via proton symport, no gene assigned.
- Ethanol [extracellular space] + H+ [extracellular space] <-> H+ [compartmnet cytosol] + Ethanol [compartmnet cytosol]. Ethanol reversible transport via proton symport, no gene assigned.
- Formate [compartmnet cytosol] -> Formate [extracellular space]. Formate transport via diffusion, no gene assigned.
- D-Fructose [extracellular space] + Phosphoenolpyruvate [compartmnet cytosol] -> Pyruvate [compartmnet cytosol] + D-Fructose 6-phosphate [compartmnet cytosol]. Fructose transport via PEP:Pyr PTS (f6p generating), no gene assigned.
- Fumarate [extracellular space] + 2 H+ [extracellular space] -> 2 H+ [compartmnet cytosol] + Fumarate [compartmnet cytosol]. Fumarate transport via proton symport (2 H), no gene assigned.
- H2O [extracellular space] <-> H2O [compartmnet cytosol]. H2O transport via diffusion, no gene assigned.
- 2 H+ [extracellular space] + L-Malate [extracellular space] -> 2 H+ [compartmnet cytosol] + L-Malate [compartmnet cytosol]. Malate transport via proton symport (2 H), no gene assigned.
- Ammonium [extracellular space] <-> Ammonium [compartmnet cytosol]. Ammonia reversible transport, no gene assigned.
- O2 [extracellular space] <-> O2 [compartmnet cytosol]. O2 transport  diffusion, no gene assigned.
- 2 H+ [extracellular space] + Succinate [extracellular space] -> 2 H+ [compartmnet cytosol] + Succinate [compartmnet cytosol]. Succinate transport via proton symport (2 H), no gene assigned.
- H+ [extracellular space] + Succinate [compartmnet cytosol] -> Succinate [extracellular space] + H+ [compartmnet cytosol]. Succinate transport out via proton antiport, no gene assigned.
- 2 H+ [extracellular space] + Succinate [extracellular space] -> 2 H+ [compartmnet cytosol] + Succinate [compartmnet cytosol]. Succinate transport via proton symport (2 H), no gene assigned.
- H+ [extracellular space] + Succinate [compartmnet cytosol] -> Succinate [extracellular space] + H+ [compartmnet cytosol]. Succinate transport out via proton antiport, no gene assigned.